One subsystem of AGORA 1.03 Pseudomonas fluorescens PfO-1, a genome-scale metabolic model of Pseudomonas fluorescens PfO-1: 8 reactions and 5 genes.

1. carbamate hydro-lyase
   Cyanate + H2O -> Carbamate  (cytosol)
   Genes: g.353.peg.2552

2. carbamate hydro-lyase
   Carbamate + 2 H+ <-> CO2 + Ammonium  (cytosol)
   Genes: g.353.peg.2552

3. nitric oxide dioxygenase, EC 1.14.12.17
   NADH + 2 Nitric oxide + 2 O2 -> H+ + NAD+ + 2 Nitrate  (cytosol)
   Genes: g.353.peg.3609

4. Nitrate reductase (Menaquinol-8)
   2 H+ [cytosol] + Menaquinol 8 [cytosol] + Nitrate [cytosol] -> H2O [cytosol] + 2 H+ [extracellular space] + Menaquinone 8 [cytosol] + Nitrite [cytosol]
   Genes: g.353.peg.323

5. nitrate reductase NADH
   H+ + NADH + Nitrate -> H2O + NAD+ + Nitrite  (cytosol)
   Genes: 205922.3.peg.1880

6. nitrate reductase NADPH
   H+ + NADPH + Nitrate -> H2O + NADP+ + Nitrite  (cytosol)
   Genes: 205922.3.peg.1880

7. nitric oxide dioxygenase, EC 1.14.12.17
   NADPH + 2 Nitric oxide + 2 O2 -> H+ + NADP+ + 2 Nitrate  (cytosol)
   Genes: g.353.peg.3609

8. Ureidoglycolate hydrolase, EC 3.5.1.116, 3.5.3.19
   H2O + 2 H+ + (-)-Ureidoglycolate -> CO2 + glyoxylate + 2 Ammonium  (cytosol)
   Genes: g.353.peg.629

Genes: g.353.peg.2552, g.353.peg.323, g.353.peg.3609, 205922.3.peg.1880, g.353.peg.629

Subsystem: Nitrogen metabolism